S-Adenosyl-L-Methionine Biosynthesis (SMP0450138)

Organism: Salmonella enterica subsp. enterica serovar Agona str. SL483
Category: Metabolite Pathway / Metabolic
Propagated by homology from SMP0000857

Description:
S-adenosyl-L-methionine biosynthesis(SAM) is synthesized in the cytosol of the cell from L-methionine and ATP. This reaction is catalyzed by methionine adenosyltransferase. L methione is taken up from the environment through a complex reaction coupled transport and then proceeds too synthesize the s adenosylmethionine through a adenosylmethionine synthase. S-adenosylmethionine then interacts with a hydrogen ion through an adenosylmethionine decarboxylase resulting in a carbon dioxide and a S-adenosyl 3-methioninamine. This compound interacts with a putrescine through a spermidine synthase resulting in a spermidine, a hydrogen ion and a S-methyl-5'-thioadenosine. The latter compound is degraded by interacting with a water molecule through a 5' methylthioadenosine nucleosidase resulting in an adenine and a S-methylthioribose which is then release into the environment